One subsystem of 657310.3 (emmamglass/Bacterial_Pathogens_GENRE_Database), a genome-scale metabolic model of Enterococcus faecalis: 3 reactions and 6 genes.
The model file names no subsystems; reactions are grouped by the subsystem or pathway that their identifiers have in BiGG, VMH, KEGG or MetaCyc, so a group may be only a fragment of its pathway.
The model names genes by KEGG entries, such as asc:ASAC_1072. These are probably homologs, not this organism's own genes.

- Succinate + ATP + CoA <=> Succinyl-CoA + ADP + Phosphate in the cytosol. Succinate Thiokinase (EC 6.2.1.5), encoded by asc:ASAC_1072.
- Q + Succinate <=> QH2 + Fumarate in the cytosol. Complex_II (EC 1.3.5.1), encoded by efa:EF2556 or lay:LAB52_04515 or lpd:AYR62_15150.
- ATP + Pyruvate + H2CO3 => ADP + Phosphate + Oxaloacetate + H+ in the cytosol. Pyruvic Carboxylase (EC 6.4.1.1), encoded by efl:EF62_2675 or efi:OG1RF_11888.

Subsystem: Citrate cycle (TCA cycle)